One subsystem of Peptostreptococcus_stomatis_DSM_17678 (opencobra/cobratoolbox), a genome-scale metabolic model of Peptostreptococcus stomatis DSM 17678: 3 reactions and 3 genes.

- L-Ribulose 5-phosphate <=> L-Xylulose 5-phosphate in the cytosol. L-ribulose-5-phosphate 3-epimerase, encoded by 596315.3.peg.1453.
- Water + 2 Nicotinamide adenine dinucleotide + UDPglucose <=> 3 proton + 2 Nicotinamide adenine dinucleotide - reduced + UDP-D-glucuronate in the cytosol. UDPglucoseNAD+ oxidoreductase, encoded by g.2602.peg.1211.
- aldehydo-D-xylose <=> D-xylulose in the cytosol. xylose isomerase (EC 5.3.1.5), encoded by g.2602.peg.745.

Subsystem: Pentose and glucuronate interconversions